AGORA2 Staphylococcus aureus subsp aureus C101: Purine catabolism
Organism: Staphylococcus aureus subsp aureus C101
10 reactions and 9 genes.

1. 5aizc decarboxylase (5AIZCDC), EC 4.1.1.21
   5-amino-1-(5-phospho-D-ribosyl)imidazole-4-carboxylate + H+ => 5-amino-1-(5-phospho-D-ribosyl)imidazole + CO2  (cytosol)
   Genes: (SARG_RS09985 and SARG_RS09980) or SARG_RS09985 or SARG_RS09980
   MetaNetX MNXR81638

2. adenosine hydrolase (ADNUC), EC 3.2.2.8
   Adenosine + H2O => Adenine + D-ribose  (cytosol)
   Genes: SARG_RS06270
   MetaNetX MNXR68287

3. Purine-Nucleoside Phosphorylase (Deoxyadenosine) (PUNP2), EC 2.4.2.1
   2-deoxyadenosine + phosphate <=> 2-Deoxy-D-ribose 1-phosphate + Adenine  (cytosol)
   Genes: SARG_RS05785 or SARG_RS15625
   Rhea 27745; KEGG R02557; MetaNetX MNXR103344

4. Purine-Nucleoside Phosphorylase (Deoxyguanosine) (PUNP4), EC 2.4.2.1, 2.4.2.4
   Deoxyguanosine + phosphate <=> 2-Deoxy-D-ribose 1-phosphate + Guanine  (cytosol)
   Genes: SARG_RS05785 or SARG_RS15625
   Rhea 27741; KEGG R01969; MetaNetX MNXR103346

5. Purine-Nucleoside Phosphorylase (Deoxyinosine) (PUNP6), EC 2.4.2.1, 2.4.2.4
   Deoxyinosine + phosphate <=> 2-Deoxy-D-ribose 1-phosphate + Hypoxanthine  (cytosol)
   Genes: SARG_RS15625 or SARG_RS05785
   Rhea 27753; KEGG R02748; MetaNetX MNXR103348

6. Purine-Nucleoside Phosphorylase (Inosine) (PUNP5), EC 2.4.2.1, 2.4.2.15
   Inosine + phosphate <=> Hypoxanthine + alpha-D-Ribose 1-phosphate  (cytosol)
   Genes: SARG_RS05785 or SARG_RS15625
   Rhea 27649; KEGG R01863; MetaNetX MNXR103347

7. Purine-Nucleoside Phosphorylase (Guanosine) (PUNP3), EC 2.4.2.1, 2.4.2.15
   Guanosine + phosphate <=> Guanine + alpha-D-Ribose 1-phosphate  (cytosol)
   Genes: SARG_RS15625 or SARG_RS05785
   Rhea 13236; KEGG R02147; MetaNetX MNXR103345

8. 5-Nucleotidase (IMP) (NTD11), EC 3.1.3.5, 3.1.3.99
   H2O + IMP => Inosine + phosphate  (cytosol)
   Genes: SARG_RS05515
   Rhea 27721; KEGG R01126; MetaNetX MNXR102030

9. xanthine phosphoribosyltransferase (XPPT), EC 2.4.2.22, 2.4.2.8
   5-Phospho-alpha-D-ribose 1-diphosphate + Xanthine => Diphosphate + Xanthosine 5-phosphate  (cytosol)
   Genes: 585149.6.542.peg
   KEGG R02142; MetaNetX MNXR105243

10. Xanthine phosphoribosyltransferase, reversible (XPPTr), EC 2.4.2.22, 2.4.2.8
   Diphosphate + Xanthosine 5-phosphate <=> 5-Phospho-alpha-D-ribose 1-diphosphate + Xanthine  (cytosol)
   Genes: SARG_RS07450 or SARG_RS07020
   MetaNetX MNXR70076